Alanine and Aspartate Metabolism in Corynebacterium glutamicum ATCC 13032
Subsystem of eciCW773-isozyme (HanhanXioyoge/ECOMAP), a genome-scale metabolic model of Corynebacterium glutamicum ATCC 13032. It holds 11 reactions and 7 genes.
The model file names no subsystems; reactions are grouped by the subsystem or pathway that their identifiers have in BiGG, VMH, KEGG or MetaCyc, so a group may be only a fragment of its pathway.

1. alanine racemase, EC 5.1.1.1
   L-Alanine + 0.0141966 prot_pool → D-Alanine  (cytosol)
   Genes: Cgl0588

2. alanine racemase (reversible), EC 5.1.1.1
   D-Alanine + 0.0213995 prot_pool → L-Alanine  (cytosol)
   Genes: Cgl0588

3. L-alanine transaminase (reversible), EC 2.6.1.2
   2-Oxoglutarate + L-Alanine + 0.0763873 prot_pool → L-Glutamate + Pyruvate  (cytosol)
   Genes: Cgl2844

4. L-alanine transaminase, EC 2.6.1.2
   L-Glutamate + Pyruvate + 0.0954841 prot_pool → 2-Oxoglutarate + L-Alanine  (cytosol)
   Genes: Cgl2844

5. aspartate transaminase, EC 2.6.1.1
   2-Oxoglutarate + L-Aspartate + 0.0495765 prot_pool → L-Glutamate + Oxaloacetate  (cytosol)
   Genes: Cgl0240

6. aspartate transaminase (reversible), EC 2.6.1.1
   L-Glutamate + Oxaloacetate + 0.0392172 prot_pool → 2-Oxoglutarate + L-Aspartate  (cytosol)
   Genes: Cgl0240

7. asparagine synthase (glutamine-hydrolysing), EC 6.3.5.4
   L-Aspartate + ATP + L-Glutamine + H2O + 3.30725 prot_pool → AMP + L-Asparagine + L-Glutamate + H+ + Diphosphate  (cytosol)
   Genes: Cgl2196

8. L-asparaginase, EC 3.5.1.1
   L-Asparagine + H2O + 0.0016168 prot_pool → L-Aspartate + Ammonium  (cytosol)
   Genes: Cgl2143

9. asparagine synthetase, EC 6.3.1.1
   L-Aspartate + ATP + Ammonium + 0.795915 prot_pool → AMP + L-Asparagine + H+ + Diphosphate  (cytosol)
   Genes: Cgl2196

10. L-aspartase, EC 4.3.1.1
   L-Aspartate + 0.088841 prot_pool → Fumarate + Ammonium  (cytosol)
   Genes: Cgl1503

11. D-Amino acid dehydrogenase, EC 1.4.99.1
   D-Alanine + FAD + H2O + 2.51703 prot_pool → FADH2 + Ammonium + Pyruvate  (cytosol)
   Genes: Cgl3012